Nitrogen cycle - Teredinibacter turnerae
KEGG pathway ttu01310
Organism: Teredinibacter turnerae (Prokaryotes > Bacteria > other Gammaproteobacteria > Teredinibacter)
The steps and any description are KEGG's general ones. This genome's genes are matched to them by orthology.
Class: Pathway map

Assimilatory nitrate reduction, nitrate => ammonia (module M00531, partly present)
1. Nitrate => Nitrite. Nitrite + Acceptor + H2O <=> Nitrate + Reduced acceptor (R00798, EC 1.7.99.-). Catalysed by assimilatory nitrate reductase catalytic subunit: TERTU_4691.
2. Nitrite => Ammonia. Ammonia + 3 NAD+ + 2 H2O <=> Nitrite + 3 NADH + 3 H+ (R00787, EC 1.7.1.15, 1.7.1.4). Catalysed by nitrite reductase (NADH) large subunit: nirB (TERTU_2948); nitrite reductase (NADH) small subunit: nirD (TERTU_2947); nitrite reductase [NAD(P)H] large subunit: TERTU_4690. Alternatively: Ammonia + 3 NADP+ + 2 H2O <=> Nitrite + 3 NADPH + 3 H+ (R00789, EC 1.7.1.4). Catalysed by nitrite reductase [NAD(P)H] large subunit: TERTU_4690.

Further reactions
Nitrogen => Ammonia. 16 ATP + Nitrogen + 8 Reduced ferredoxin + 8 H+ + 16 H2O <=> 16 Orthophosphate + 16 ADP + 8 Oxidized ferredoxin + 2 Ammonia + Hydrogen (R05185, EC 1.18.6.1). Catalysed by nitrogenase molybdenum-iron protein alpha chain: nifD (TERTU_1538); nitrogenase iron protein NifH: nifH (TERTU_1537); nitrogenase molybdenum-iron protein beta chain: nifK (TERTU_1539).

Modules complete in this genome
Nitrogen fixation, nitrogen => ammonia (M00175)
